One subsystem of Path2Models BMID000000142397, a genome-scale metabolic model of Listeria monocytogenes SLCC7179: 2 reactions and 1 gene.
The model assigns no subsystems; reactions are grouped by the KEGG pathway of their KEGG reaction, so a group may be only a fragment of its pathway. Arrows are two-way because the pipeline did not curate directions.

1. Glycocholate amidohydrolase, EC 3.5.1.24
   glycocholate + H2O <-> glycine + cholate  (intracellular)
   Genes: LMOSLCC7179_2038

2. Taurocholate amidohydrolase, EC 3.5.1.24
   H2O + Taurocholate <-> taurine + cholate  (intracellular)
   Genes: LMOSLCC7179_2038

Subsystem: Primary bile acid biosynthesis